One subsystem of 1080 (emmaatlls/git_repository_emma), a genome-scale metabolic model of an organism or community that the file does not name: 15 reactions and 14 genes.
The model file names no subsystems; reactions are grouped by the subsystem or pathway that their identifiers have in BiGG, VMH, KEGG or MetaCyc, so a group may be only a fragment of its pathway.

1. Murein polymerizing transglycosylase
   2 Undecaprenyl-diphospho-N-acetylmuramoyl-(N-acetylglucosamine)-L-ala-D-glu-meso-2,6-diaminopimeloyl-D-ala-D-ala [cytosol] → 2 H+ [cytosol] + Two linked disacharide pentapeptide murein units (uncrosslinked, middle of chain) [periplasm] + 2 Undecaprenyl diphosphate [cytosol]
   Genes: NOCFIE_00882 or NOCFIE_01865 or NOCFIE_03027 or NOCFIE_03729 or NOCFIE_04443 or (NOCFIE_01865 and NOCFIE_03027) or (NOCFIE_01865 and NOCFIE_03737) or (NOCFIE_00882 and NOCFIE_01865 and NOCFIE_03737) or (NOCFIE_01865 and NOCFIE_02423 and NOCFIE_03737) or (NOCFIE_01865 and NOCFIE_03027 and NOCFIE_03737)

2. Murein crosslinking transpeptidase 1A:(A2pm->D-ala) (periplasm)
   Two linked disacharide pentapeptide murein units (uncrosslinked, middle of chain) → D-Alanine + Two disacharide linked murein units, pentapeptide crosslinked tetrapeptide (A2pm->D-ala) (middle of chain)  (periplasm)
   Genes: NOCFIE_00882

3. Murein D,D-carboxypeptidase (murein5px4p) (periplasm), EC 3.4.16.4
   H2O + Two disacharide linked murein units, pentapeptide crosslinked tetrapeptide (A2pm->D-ala) (middle of chain) → D-Alanine + Two disacharide linked murein units, tetrapeptide corsslinked tetrapeptide (A2pm->D-ala) (middle of chain)  (periplasm)
   Genes: NOCFIE_04376 or NOCFIE_04414 or NOCFIE_04467 or NOCFIE_04569

4. Murein L,D-carboxypeptidase (murein5px4p) (periplasm), EC 3.4.17.13
   H2O + Two disacharide linked murein units, pentapeptide crosslinked tetrapeptide (A2pm->D-ala) (middle of chain) → D-Alanyl-D-alanine + Two disacharide linked murein units, tripeptide crosslinked tetrapeptide (A2pm->D-ala) (middle of chain)  (periplasm)
   Genes: NOCFIE_00784 or NOCFIE_01121 or NOCFIE_02304

5. Murein crosslinking transpeptidase 1B:(A2pm->A2pm) (periplasm)
   Two linked disacharide pentapeptide murein units (uncrosslinked, middle of chain) → D-Alanyl-D-alanine + Two disacharide linked murein units, pentapeptide corsslinked tripeptide (A2pm->A2pm) (middle of chain)  (periplasm)
   Genes: NOCFIE_00882 or NOCFIE_01121 or NOCFIE_02304

6. Murein L,D-carboxypeptidase (murein5px3p) (periplasm), EC 3.4.17.13
   H2O + Two disacharide linked murein units, pentapeptide corsslinked tripeptide (A2pm->A2pm) (middle of chain) → D-Alanyl-D-alanine + Two disacharide linked murein units, tripeptide crosslinked tripeptide (A2pm->A2pm) (middle of chain)  (periplasm)
   Genes: NOCFIE_00784 or NOCFIE_01121 or NOCFIE_02304

7. Murein D,D-carboxypeptidase (murein5p5p) (periplasm), EC 3.4.16.4
   H2O + Two linked disacharide pentapeptide murein units (uncrosslinked, middle of chain) → D-Alanine + Two linked disacharide pentapeptide and tetrapeptide murein units (uncrosslinked, middle of chain)  (periplasm)
   Genes: NOCFIE_04376 or NOCFIE_04414 or NOCFIE_04467 or NOCFIE_04569

8. Murein D,D-carboxypeptidase (murein5p4p) (periplasm), EC 3.4.16.4
   H2O + Two linked disacharide pentapeptide and tetrapeptide murein units (uncrosslinked, middle of chain) → D-Alanine + Two linked disacharide tetrapeptide murein units (uncrosslinked, middle of chain)  (periplasm)
   Genes: NOCFIE_04376 or NOCFIE_04414 or NOCFIE_04467 or NOCFIE_04569

9. Murein L,D-carboxypeptidase (murein4p4p) (periplasm), EC 3.4.17.13
   H2O + Two linked disacharide tetrapeptide murein units (uncrosslinked, middle of chain) → D-Alanine + Two linked disacharide tetrapeptide and tripeptide murein units (uncrosslinked, middle of chain)  (periplasm)
   Genes: NOCFIE_00784 or NOCFIE_01121 or NOCFIE_02304

10. Murein L,D-carboxypeptidase (murein4p3p) (periplasm), EC 3.4.17.13
   H2O + Two linked disacharide tetrapeptide and tripeptide murein units (uncrosslinked, middle of chain) → D-Alanine + Two linked disacharide tripeptide murein units (uncrosslinked, middle of chain)  (periplasm)
   Genes: NOCFIE_00784 or NOCFIE_01121 or NOCFIE_02304

11. Murein L,D-carboxypeptidase (murein5p5p) (periplasm), EC 3.4.17.13
   H2O + Two linked disacharide pentapeptide murein units (uncrosslinked, middle of chain) → D-Alanyl-D-alanine + Two linked disacharide pentapeptide and tripeptide murein units (uncrosslinked, middle of chain)  (periplasm)
   Genes: NOCFIE_00784 or NOCFIE_01121 or NOCFIE_02304

12. Murein D,D-carboxypeptidase (murein5p3p) (periplasm), EC 3.4.16.4
   H2O + Two linked disacharide pentapeptide and tripeptide murein units (uncrosslinked, middle of chain) → D-Alanine + Two linked disacharide tetrapeptide and tripeptide murein units (uncrosslinked, middle of chain)  (periplasm)
   Genes: NOCFIE_04376 or NOCFIE_04414 or NOCFIE_04467 or NOCFIE_04569

13. Murein polymerizing transglycosylase 2 (three linked units)
   Two linked disacharide pentapeptide murein units (uncrosslinked, middle of chain) [periplasm] + Undecaprenyl-diphospho-N-acetylmuramoyl-(N-acetylglucosamine)-L-ala-D-glu-meso-2,6-diaminopimeloyl-D-ala-D-ala [cytosol] → H+ [cytosol] + Three linked disacharide pentapeptide murein units (uncrosslinked, middle of chain) [periplasm] + Undecaprenyl diphosphate [cytosol]
   Genes: NOCFIE_01865 or NOCFIE_03027 or (NOCFIE_01865 and NOCFIE_03027) or (NOCFIE_01865 and NOCFIE_03737) or (NOCFIE_00882 and NOCFIE_01865 and NOCFIE_03737) or (NOCFIE_01865 and NOCFIE_02423 and NOCFIE_03737) or (NOCFIE_01865 and NOCFIE_03027 and NOCFIE_03737)

14. Murein crosslinking transpeptidase 1A:(A2pm->D-ala) (periplasm)
   Three linked disacharide pentapeptide murein units (uncrosslinked, middle of chain) → 2 D-Alanine + Three disacharide linked murein units (pentapeptide crosslinked tetrapeptide (A2pm->D-ala) tetrapeptide corsslinked tetrapeptide (A2pm->D-ala)) (middle of chain)  (periplasm)
   Genes: NOCFIE_00882

15. Murein D,D-carboxypeptidase (murein5px4px4p) (periplasm), EC 3.4.16.4
   H2O + Three disacharide linked murein units (pentapeptide crosslinked tetrapeptide (A2pm->D-ala) tetrapeptide corsslinked tetrapeptide (A2pm->D-ala)) (middle of chain) → D-Alanine + Three disacharide linked murein units (tetrapeptide crosslinked tetrapeptide (A2pm->D-ala) & tetrapeptide corsslinked tetrapeptide (A2pm->D-ala)) (middle of chain)  (periplasm)
   Genes: NOCFIE_04376 or NOCFIE_04414 or NOCFIE_04467 or NOCFIE_04569

Subsystem: Murein Biosynthesis